v1 (niazchebuet/mazie_CH): Sterol Biosynthesis
Organism: an organism or community that the file does not name
4 reactions and 3 genes.
The model file names no subsystems; reactions are grouped by the subsystem or pathway that their identifiers have in BiGG, VMH, KEGG or MetaCyc, so a group may be only a fragment of its pathway.

reaction | equation | compartment | EC | gene rule | PMID
r862: 3-hydroxy-3-methylglutaryl-coenzyme A (HMG-CoA) reductase isozyme | (S)-3-Hydroxy-3-methylglutaryl-CoA + 2 NADPH <-> CoA + (R)-Mevalonate + 2 NADP+ | cytoplasm | 1.1.1.34 | 360468 | -
r863: Mevalonate kinase | ATP + (R)-Mevalonate -> ADP + (R)-5-Phosphomevalonate | cytoplasm | 2.7.1.36 | 364686 | -
RNBC_138 | UTP + (R)-Mevalonate <-> UDP + (R)-5-Phosphomevalonate | cytoplasm | 2.7.1.36 | 364686 | -
r865: Diphosphomevalonate decarboxylase | ATP + (R)-5-Diphosphomevalonate -> ADP + CO2 + Isopentenyl diphosphate + Orthophosphate | cytoplasm | 4.1.1.33 | 275533 | -